Cardiolipin Biosynthesis CL(i-14:0/a-15:0/i-16:0/a-17:0)[rac] (SMP0418230)

Organism: Mus musculus
Category: Metabolite Pathway / Metabolic

Description:
Cardiolipin (CL) is an important component of the inner mitochondrial membrane where it constitutes about 20% of the total lipid composition. It is essential for the optimal function of numerous enzymes that are involved in mitochondrial energy metabolism (Wikipedia). Cardiolipin biosynthesis occurs mainly in the mitochondria, but there also exists an alternative synthesis route for CDP-diacylglycerol that takes place in the endoplasmic reticulum. This second route may supplement this pathway. All membrane-localized enzymes are coloured dark green in the image. First, dihydroxyacetone phosphate (or glycerone phosphate) from glycolysis is used by the cytosolic enzyme glycerol-3-phosphate dehydrogenase [NAD(+)] to synthesize sn-glycerol 3-phosphate. Second, the mitochondrial outer membrane enzyme glycerol-3-phosphate acyltransferase esterifies an acyl-group to the sn-1 position of sn-glycerol 3-phosphate to form 1-acyl-sn-glycerol 3-phosphate (lysophosphatidic acid or LPA). Third, the enzyme 1-acyl-sn-glycerol-3-phosphate acyltransferase converts LPA into phosphatidic acid (PA or 1,2-diacyl-sn-glycerol 3-phosphate) by esterifying an acyl-group to the sn-2 position of the glycerol backbone. PA is then transferred to the inner mitochondrial membrane to continue cardiolipin synthesis. Fourth, magnesium-dependent phosphatidate cytidylyltransferase catalyzes the conversion of PA into CDP-diacylglycerol. Fifth, CDP-diacylglycerol--glycerol-3-phosphate 3-phosphatidyltransferase synthesizes phosphatidylglycerophosphate (PGP). Sixth, phosphatidylglycerophosphatase and protein-tyrosine phosphatase dephosphorylates PGP to form phosphatidylglycerol (PG). Last, cardiolipin synthase catalyzes the synthesis of cardiolipin by transferring a phosphatidyl group from a second CDP-diacylglycerol to PG. It requires a divalent metal cation cofactor.

Reactions among these elements:
1. Dihydroxyacetone phosphate + NADH => Glycerol 3-phosphate + NAD; enzyme: Glycerol-3-phosphate dehydrogenase [NAD(+)], cytoplasmic (Gpd1)
2. Isotetradecanoyl-CoA + Glycerol 3-phosphate => Coenzyme A + LysoPA(i-14:0/0:0); enzyme: Glycerol-3-phosphate acyltransferase
3. LysoPA(i-14:0/0:0) + Anteisopentadecanoyl-CoA => PA(i-14:0/a-15:0) + Coenzyme A; enzyme: 1-Acyl-sn-glycerol-3-phosphate acyltransferase epsilon
4. Cytidine triphosphate + PA(i-14:0/a-15:0) => Pyrophosphate + CDP-DG(i-14:0/a-15:0); enzyme: Phosphatidate cytidylyltransferase 2
5. CDP-DG(i-14:0/a-15:0) + Glycerol 3-phosphate => PGP(i-14:0/a-15:0) + Cytidine monophosphate; enzyme: CDP-diacylglycerol--glycerol-3-phosphate 3-phosphatidyltransferase, mitochondrial

Proteins:
Glycerol-3-phosphate dehydrogenase [NAD(+)], cytoplasmic (Gpd1, P13707); Glycerol-3-phosphate dehydrogenase [NAD(+)], cytoplasmic (Gpd1, Q5DTS5); 1-Acyl-sn-glycerol-3-phosphate acyltransferase epsilon (Agpat5, Q9D1E8); 1-acyl-sn-glycerol-3-phosphate acyltransferase epsilon (Agpat5, Q8CGN6); Phosphatidate cytidylyltransferase 2 (Cds2, Q99L43); Phosphatidate cytidylyltransferase 2 (Cds2, Q6NSU1); CDP-diacylglycerol--glycerol-3-phosphate 3-phosphatidyltransferase, mitochondrial (Pgs1, Q8BHF7); CDP-diacylglycerol--glycerol-3-phosphate 3-phosphatidyltransferase, mitochondrial (Pgs1, Q8R4R7); Phosphatidylglycerophosphatase and protein-tyrosine phosphatase 1 (Ptpmt1, Q66GT5); Phosphatidylglycerophosphatase and protein-tyrosine phosphatase 1 (Ptpmt1, Q9D622); Glycerol-3-phosphate acyltransferase; Cardiolipin synthase

Genes in the diagram:
Gpam, Crls1

Metabolites:
Anteisopentadecanoyl-CoA; CDP-DG(i-14:0/a-15:0); CDP-DG(i-16:0/a-17:0); Coenzyme A; Cytidine monophosphate; Cytidine triphosphate; Dihydroxyacetone phosphate; Glycerol 3-phosphate; Hydrogen Ion; Isotetradecanoyl-CoA; LysoPA(i-14:0/0:0); NAD; NADH; PA(i-14:0/a-15:0); PG(16:0/16:0); PGP(i-14:0/a-15:0); Phosphate; Pyrophosphate; Water

References:
PMID 3027100, PMID 3755721, PMID 3015943, PMID 1721057, PMID 16682971, PMID 16141072